One subsystem of CH (cumbof/muODE), a genome-scale metabolic model of an organism or community that the file does not name: 5 reactions and 1 gene.

1. GTP 7,8-8,9-dihydrolase, EC 3.5.4.16
   H2O + GTP => 2 H+ + Formate + 7,8-Dihydroneopterin 3'-triphosphate  (cytosol)
   Genes: CP036523_1_1611

2. formamidopyrimidine nucleoside triphosphate amidohydrolase, EC 3.5.4.16
   H2O + Formamidopyrimidine nucleoside triphosphate <=> H+ + Formate + 2,5-Diaminopyrimidine nucleoside triphosphate  (cytosol)
   Genes: CP036523_1_1611

3. 2,5-Diaminopyrimidine nucleoside triphosphate mutase, EC 3.5.4.16
   2,5-Diaminopyrimidine nucleoside triphosphate <=> 2,5-Diamino-6-(5'-triphosphoryl-3',4'-trihydroxy-2'-oxopentyl)- amino-4-oxopyrimidine  (cytosol)
   Genes: CP036523_1_1611

4. 2-Amino-4-hydroxy-6-(erythro-1,2,3-trihydroxypropyl) dihydropteridine triphosphate hydrolase, EC 3.5.4.16
   2,5-Diamino-6-(5'-triphosphoryl-3',4'-trihydroxy-2'-oxopentyl)- amino-4-oxopyrimidine => H2O + 7,8-Dihydroneopterin 3'-triphosphate  (cytosol)
   Genes: CP036523_1_1611

5. GTP 8,9-hydrolase, EC 3.5.4.16
   H2O + GTP => H+ + Formamidopyrimidine nucleoside triphosphate  (cytosol)
   Genes: CP036523_1_1611

Subsystem: preQ0 biosynthesis